One subsystem of Mada85 (Talon-Jost/SynCom), a genome-scale metabolic model of an organism or community that the file does not name: 8 reactions and 1 gene.

- O2 + 2-Oxoglutarate + Naringenin => CO2 + Succinate + Aromadendrin in the cytosol. flavanone,2-oxoglutarate:oxygen oxidoreductase (3-hydroxylating) (EC 1.14.11.9), encoded by gnl_DSMZ_unitig_0_quiver_consensus_1964604_1963651.
- O2 + 2-Oxoglutarate + Eriodictyol => CO2 + Succinate + Taxifolin in the cytosol. flavanone,2-oxoglutarate:oxygen oxidoreductase (3-hydroxylating) (EC 1.14.11.9), encoded by gnl_DSMZ_unitig_0_quiver_consensus_1964604_1963651.
- O2 + 2-Oxoglutarate + Dihydrotricetin => CO2 + Succinate + Ampelopsin in the cytosol. flavanone,2-oxoglutarate:oxygen oxidoreductase (3-hydroxylating) (EC 1.14.11.9), encoded by gnl_DSMZ_unitig_0_quiver_consensus_1964604_1963651.
- O2 + 2-Oxoglutarate + Flavanone => CO2 + Succinate + Dihydroflavonol in the cytosol. flavanone,2-oxoglutarate:oxygen oxidoreductase (3-hydroxylating) (EC 1.14.11.9), encoded by gnl_DSMZ_unitig_0_quiver_consensus_1964604_1963651.
- O2 + 2-Oxoglutarate + Pinocembrin => CO2 + Succinate + Pinobanksin in the cytosol. flavanone,2-oxoglutarate:oxygen oxidoreductase (3-hydroxylating) (EC 1.14.11.9), encoded by gnl_DSMZ_unitig_0_quiver_consensus_1964604_1963651.
- O2 + 2-Oxoglutarate + Liquiritigenin => CO2 + Succinate + Garbanzol in the cytosol. flavanone,2-oxoglutarate:oxygen oxidoreductase (3-hydroxylating) (EC 1.14.11.9), encoded by gnl_DSMZ_unitig_0_quiver_consensus_1964604_1963651.
- O2 + 2-Oxoglutarate + Butin => CO2 + Succinate + Fustin in the cytosol. flavanone,2-oxoglutarate:oxygen oxidoreductase (3-hydroxylating) (EC 1.14.11.9), encoded by gnl_DSMZ_unitig_0_quiver_consensus_1964604_1963651.
- O2 + 2-Oxoglutarate + (2S)-Flavanone => CO2 + Succinate + Dihydroflavonol in the cytosol. flavanone,2-oxoglutarate:oxygen oxidoreductase (3-hydroxylating) (EC 1.14.11.9), encoded by gnl_DSMZ_unitig_0_quiver_consensus_1964604_1963651.

Subsystem: leucodelphinidin biosynthesis